L-tyrosine degradation III in an organism or community that the file does not name
Subsystem of Mada85 (Talon-Jost/SynCom), a genome-scale metabolic model of an organism or community that the file does not name. It holds 22 reactions and 5 genes.

reaction | equation | compartment | EC | gene rule | PMID
rxn00483_c0: L-Tryptophan:2-oxoglutarate aminotransferase | 2-Oxoglutarate + L-Tryptophan ⇌ L-Glutamate + Indolepyruvate | cytosol | 2.6.1.1, 2.6.1.57, 2.6.1.27 | gnl_DSMZ_unitig_0_quiver_consensus_539449_538238 | -
rxn00493_c0: L-Phenylalanine:2-oxoglutarate aminotransferase | 2-Oxoglutarate + L-Phenylalanine ⇌ L-Glutamate + Phenylpyruvate | cytosol | 2.6.1.1, 2.6.1.57, 2.6.1.27 | gnl_DSMZ_unitig_0_quiver_consensus_539449_538238 | -
rxn01947_c0: 5-Hydroxy-L-tryptophan:2-oxoglutarate aminotransferase | 2-Oxoglutarate + 5-Hydroxy-L-tryptophan ⇌ L-Glutamate + 5-Hydroxyindolepyruvate | cytosol | 2.6.1.1, 2.6.1.57, 2.6.1.27 | gnl_DSMZ_unitig_0_quiver_consensus_539449_538238 | -
rxn00491_c0: L-phenylalanine:pyruvate aminotransferase | Pyruvate + L-Phenylalanine ⇌ L-Alanine + Phenylpyruvate | cytosol | 2.6.1.58 | - | -
rxn16114_c0: L-tyrosine:pyruvate aminotransferase | Pyruvate + L-Tyrosine ⇌ L-Alanine + p-hydroxyphenylpyruvate | cytosol | 2.6.1.58 | - | -
rxn00543_c0: Ethanol:NAD+ oxidoreductase | NAD + Ethanol ⇌ H+ + NADH + Acetaldehyde | cytosol | 1.1.1.1 | gnl_DSMZ_unitig_0_quiver_consensus_2972140_2971001 | -
rxn00763_c0: Glycerol:NAD+ oxidoreductase | NAD + Glycerol ⇌ H+ + NADH + D-Glyceraldehyde | cytosol | 1.1.1.21, 1.1.1.139 | gnl_DSMZ_unitig_0_quiver_consensus_2972140_2971001 or gnl_DSMZ_unitig_0_quiver_consensus_3103275_3102448 or gnl_DSMZ_unitig_0_quiver_consensus_3231170_3232030 | -
rxn01530_c0: Retinol:NAD+ oxidoreductase | NAD + Retinol ⇌ H+ + NADH + Retinal | cytosol | 1.1.1.1 | gnl_DSMZ_unitig_0_quiver_consensus_2972140_2971001 | -
rxn01710_c0: Propane-1,3-diol:NAD+ 1-oxidoreductase | H+ + NADH + Propanal ⇌ NAD + Optal | cytosol | 1.1.1.202 | gnl_DSMZ_unitig_0_quiver_consensus_2963913_2965154 or gnl_DSMZ_unitig_0_quiver_consensus_2972140_2971001 | -
rxn01902_c0: Phenylethylalcohol:NAD+ oxidoreductase | NAD + 2-phenylethanol ⇌ H+ + NADH + alpha-Tolualdehyde | cytosol | 1.1.1.1 | gnl_DSMZ_unitig_0_quiver_consensus_2972140_2971001 | -
rxn02996_c0: 4-Hydroxyphenylethanol:NAD+ oxidoreductase | NAD + Tyrosol ⇌ H+ + NADH + 4-Hydroxyphenylacetaldehyde | cytosol | 1.1.1.1 | gnl_DSMZ_unitig_0_quiver_consensus_2972140_2971001 | -
rxn03282_c0: rxn03282 | NAD + 5beta-Cholestane-3alpha,7alpha,26-triol ⇌ H+ + NADH + 3alpha,7alpha-Dihydroxy-5beta-cholestan-26-al | cytosol | 1.1.1.1 | gnl_DSMZ_unitig_0_quiver_consensus_2972140_2971001 | -
rxn03333_c0: 3,4-Dihydroxyphenylethyleneglycol:NAD+ oxidoreductase | NAD + 3,4-Dihydroxyphenylethyleneglycol ⇌ H+ + NADH + 3,4-Dihydroxymandelaldehyde | cytosol | 1.1.1.1 | gnl_DSMZ_unitig_0_quiver_consensus_2972140_2971001 | -
rxn03955_c0: 3-Methylbutanol:NAD(P) oxidoreductase | NAD + Isoamyl alcohol ⇌ H+ + NADH + 3-Methylbutanal | cytosol | 1.1.1.1 | gnl_DSMZ_unitig_0_quiver_consensus_2972140_2971001 | -
rxn04726_c0: 1-hydroxymethylnaphthalene:NAD+ oxidoreductase | NAD + 1-Naphthalenemethanol ⇌ H+ + NADH + 1-Naphthaldehyde | cytosol | 1.1.1.1 | gnl_DSMZ_unitig_0_quiver_consensus_2972140_2971001 | -
rxn04736_c0: (2-naphthyl)methanol:NAD+ oxidoreductase | NAD + (2-Naphthyl)methanol ⇌ H+ + NADH + 2-Naphthaldehyde | cytosol | 1.1.1.1 | gnl_DSMZ_unitig_0_quiver_consensus_2972140_2971001 | -
rxn04908_c0: Trichloroethanol:NAD+ oxidoreductase | H+ + NADH + Chloral hydrate → H2O + NAD + Trichloroethanol | cytosol | 1.1.1.1 | gnl_DSMZ_unitig_0_quiver_consensus_2972140_2971001 | -
rxn11809_c0: alcophosphamide:NAD+ oxidoreductase | H+ + NADH + Aldophosphamide ⇌ NAD + Alcophosphamide | cytosol | 1.1.1.1 | gnl_DSMZ_unitig_0_quiver_consensus_2972140_2971001 | -
rxn11834_c0: 2-phenyl-1,3-propanediol monocarbamate:NAD+ oxidoreductase | NAD + 2-Phenyl-1,3-propanediol monocarbamate ⇌ H+ + NADH + 3-Carbamoyl-2-phenylpropionaldehyde | cytosol | 1.1.1.1 | gnl_DSMZ_unitig_0_quiver_consensus_2972140_2971001 | -
rxn11838_c0: 4-hydroxy-5-phenyltetrahydro-1,3-oxazin-2-one:NAD+ oxidoreductase | NAD + 4-Hydroxy-5-phenyltetrahydro-1,3-oxazin-2-one ⇌ H+ + NADH + 5-Phenyl-1,3-oxazinane-2,4-dione | cytosol | 1.1.1.1 | gnl_DSMZ_unitig_0_quiver_consensus_2972140_2971001 | -
rxn14054_c0: trans-3-Chloro-2-propene-1-ol:NAD+ oxidoreductase | NAD + trans-3-Chloro-2-propene-1-ol ⇌ H+ + NADH + 3-Chloroallyl aldehyde | cytosol | 1.1.1.1 | gnl_DSMZ_unitig_0_quiver_consensus_2972140_2971001 | -
rxn14089_c0: cis-3-Chloro-2-propene-1-ol:NAD+ oxidoreductase | NAD + cis-3-Chloro-2-propene-1-ol ⇌ H+ + NADH + cis-3-Chloroallyl aldehyde | cytosol | 1.1.1.1 | gnl_DSMZ_unitig_0_quiver_consensus_2972140_2971001 | -

Genes: gnl_DSMZ_unitig_0_quiver_consensus_539449_538238, gnl_DSMZ_unitig_0_quiver_consensus_2972140_2971001, gnl_DSMZ_unitig_0_quiver_consensus_3103275_3102448, gnl_DSMZ_unitig_0_quiver_consensus_3231170_3232030, gnl_DSMZ_unitig_0_quiver_consensus_2963913_2965154